"Arginine and Proline Metabolism" in an organism or community that the file does not name
Subsystem of iPfu, Genome-scale metabolic model of Pyrococcus furiosus Strain DSM 3638 (zhanglab/GEM-iPfu), a genome-scale metabolic model of an organism or community that the file does not name. It holds 3 reactions and 3 genes.

- L-Ornithine (Orn) + Carbamoyl phosphate (Cbp) <=> Phosphate + L-Citrulline (Clt) in the cytosol. Ornithine carbamoyltransferase (OrnCT) (EC 2.1.3.3), encoded by PF0594. PMID 18702616.
- ATP + L-Arginine (Arg-L) + tRNA(Arg) <=> Diphosphate + AMP + L-Arginyl-tRNA(Arg) in the cytosol. L-Arginine:tRNA(Arg) ligase (AMP-forming) (EC 6.1.1.19), encoded by PF1380.
- ATP + L-Proline (Pro-L) + tRNA(Pro) <=> Diphosphate + AMP + L-Prolyl-tRNA(Pro) in the cytosol. L-proline:tRNA(Pro) ligase (AMP-forming) (EC 6.1.1.15), encoded by PF1293.

Genes: PF0594, PF1380, PF1293